AGORA2 Escherichia coli KTE19: O-glycan degradation
Organism: Escherichia coli KTE19
5 reactions and 3 genes.

1. GD1b synthase
   CMP-N-acetyl-beta-neuraminate(2-) + ganglioside GM1 ⇌ CMP + GD1b + H+  (cytosol)
   Genes: WP_016233899.1 or WE5_RS01185

2. GD2 synthase
   N-Acetyl-D-galactosaminyl-1,4-beta-N-acetylneuraminyl-2,3-alpha-D- galactosyl-1,4-beta-D-glucosylceramide + CMP-N-acetyl-beta-neuraminate(2-) ⇌ CMP + GD2 + H+  (cytosol)
   Genes: WE5_RS01185 or WP_016233899.1

3. GQ1 synthase
   CMP-N-acetyl-beta-neuraminate(2-) + GT1a ⇌ CMP + GQ1 + H+  (cytosol)
   Genes: WP_016233899.1 or WE5_RS01185

4. GT1b synthase
   CMP-N-acetyl-beta-neuraminate(2-) + N-acetylneuraminosyl-D-galactosyl-N-acetyl-D-galactosaminyl-(N-acetylneuraminosyl)-D-galactosyl-D-glucosylceramide dianion ⇌ CMP + GT1b + H+  (cytosol)
   Genes: WE5_RS01185 or WP_016233899.1

5. Sialidase, Cytosol (Neu2)
   GT1b + H2O → N-acetylneuraminate + GD1b  (cytosol)
   Genes: WP_000871488.1